Peptidoglycan biosynthesis in Desulfovibrio hydrothermalis AM13 = DSM 14728
Subsystem of Path2Models BMID000000142678, a genome-scale metabolic model of Desulfovibrio hydrothermalis AM13 = DSM 14728. It holds 14 reactions and 10 genes.
The model assigns no subsystems; reactions are grouped by the KEGG pathway of their KEGG reaction, so a group may be only a fragment of its pathway. Arrows are two-way because the pipeline did not curate directions.

reaction | equation | compartment | EC | gene rule | PMID
MNXR5251_i: UDP-N-acetylmuramoyl-L-alanyl-D-glutamyl-meso-2,6-diaminoheptanedioate:D-alanyl-D-alanine ligase(ADP-forming) | H(+) + UDP-N-acetylmuramoyl-L-alanyl-D-glutamyl-6-carboxy-L-lysyl-D-alanyl-D-alanine + ADP + phosphate <-> UDP-N-acetylmuramoyl-L-alanyl-D-gamma-glutamyl-meso-2,6-diaminoheptanedioate(4-) + ATP + D-alanyl-D-alanine | intracellular | 6.3.2.10, 6.3.2.15 | DESAM_20206 | -
MNXR614_i: D-alanine:D-alanine ligase (ADP-forming) | H(+) + D-alanyl-D-alanine + ADP + phosphate <-> 2 D-alanine zwitterion + ATP | intracellular | 6.3.2.4 | DESAM_21658 | -
MNXR56012_i: UDP-N-acetylmuramoyl-L-alanyl-D-glutamyl-L-lysine:alanyl-D-alanine ligase (ADP-forming) | H(+) + ADP + UDP-N-acetyl-alpha-D-muramoyl-L-alanyl-gamma-D-glutamyl-L-lysyl-D-alanyl-D-alanine + phosphate <-> ATP + D-alanyl-D-alanine + UDP-N-acetylmuramoyl-L-alanyl-D-gamma-glutamyl-L-lysine(3-) | intracellular | 6.3.2.10 | DESAM_20206 | -
MNXR5186_i: UDP-N-acetylmuramoyl-L-alanyl-D-glutamate:(L)-meso-2,6-diaminoheptanedioate gamma-ligase (ADP-forming) | H(+) + UDP-N-acetylmuramoyl-L-alanyl-D-gamma-glutamyl-meso-2,6-diaminoheptanedioate(4-) + ADP + phosphate <-> ATP + meso-2,6-diaminopimelic acid dizwitterion + UDP-N-acetylmuramoyl-L-alanyl-D-glutamate(4-) | intracellular | 6.3.2.13 | DESAM_20205 | -
MNXR5205_i: UDP-N-acetylmuramoyl-L-alanine:D-glutamate ligase(ADP-forming) | H(+) + ADP + phosphate + UDP-N-acetylmuramoyl-L-alanyl-D-glutamate(4-) <-> UDP-N-acetylmuramoyl-L-alaninate(3-) + ATP + D-glutamate | intracellular | 6.3.2.9 | DESAM_20208 | -
MNXR55986_i: UDP-N-acetylmuramate:L-alanine ligase (ADP-forming) | H(+) + UDP-N-acetylmuramoyl-L-alaninate(3-) + ADP + phosphate <-> ATP + L-alanine zwitterion + UDP-N-acetyl-alpha-D-muramate | intracellular | 6.3.2.8 | DESAM_20211 | -
MNXR56251_i: UDP-N-acetylmuramate:NADP+ oxidoreductase | H(+) + NADH(2-) + UDP-N-acetyl-3-O-(1-carboxylatovinyl)-alpha-D-glucosamine <-> UDP-N-acetyl-alpha-D-muramate + NAD(+) | intracellular | 1.1.1.158 | DESAM_20212 | -
MNXR55988_i: UDP-N-acetylmuramate:NADP+ oxidoreductase | H(+) + UDP-N-acetyl-3-O-(1-carboxylatovinyl)-alpha-D-glucosamine + NADPH <-> NADP(+) + UDP-N-acetyl-alpha-D-muramate | intracellular | 1.1.1.158 | DESAM_20212 | -
MNXR56541_i: undecaprenyl-diphosphate phosphohydrolase | H2O + Undecaprenyl diphosphate <-> H(+) + ditrans,octacis-undecaprenyl phosphate + phosphate | intracellular | 3.6.1.27 | DESAM_22379 | -
MNXR59903_i: UDPMurAc(oyl-L-Ala-D-gamma-Glu-L-Lys-D-Ala-D-Ala):undecaprenyl-phosphate phospho-N-acetylmuramoyl-pentapeptide-transferase | undecaprenyldiphosphonato-N-acetylmuramoyl-L-alanyl-D-gamma-glutamyl-L-lysyl-D-alanyl-D-alanine + UMP(2-) <-> UDP-N-acetyl-alpha-D-muramoyl-L-alanyl-gamma-D-glutamyl-L-lysyl-D-alanyl-D-alanine + ditrans,octacis-undecaprenyl phosphate | intracellular | 2.7.8.13 | DESAM_20207 | -
MNXR36199_i: UDP-N-acetylmuramoyl-L-alanyl-gamma-D-glutamyl-meso-2,6-diaminopimeloyl-D-alanyl-D-alanine:undecaprenyl-phosphate phospho-N-acetylmuramoyl-pentapeptide-transferase | UDP-N-acetylmuramoyl-L-alanyl-D-glutamyl-6-carboxy-L-lysyl-D-alanyl-D-alanine + ditrans,octacis-undecaprenyl phosphate <-> N-acetylmuramoyl-L-alanyl-D-glutamyl-meso-2,6-diaminopimelyl-D-alanyl-D-alanine-diphosphoundecaprenol + UMP(2-) | intracellular | 2.7.8.13 | DESAM_20207 | -
MNXR55985_i: UDP-N-acetyl-D-glucosamine:undecaprenyl-diphospho-N-acetylmuramoyl-L-alanyl-gamma-D-glutamyl-meso-2,6-diaminopimeloyl-D-alanyl-D-alanine 4-beta-N-acetylglucosaminlytransferase | H(+) + N-acetylmuramoyl-L-alanyl-D-glutamyl-meso-2,6-diaminopimelyl-D-alanyl-D-alanine-diphosphoundecaprenyl-N-acetylglucosamine + UDP <-> N-acetylmuramoyl-L-alanyl-D-glutamyl-meso-2,6-diaminopimelyl-D-alanyl-D-alanine-diphosphoundecaprenol + UDP-N-acetyl-alpha-D-glucosamine(2-) | intracellular | 2.4.1.227 | DESAM_20210 | -
MNXR55980_i: Phosphoenolpyruvate:UDP-N-acetyl-D-glucosamine 1-carboxyvinyl-transferase | UDP-N-acetyl-alpha-D-glucosamine(2-) + phosphoenolpyruvate <-> UDP-N-acetyl-3-O-(1-carboxylatovinyl)-alpha-D-glucosamine + phosphate | intracellular | 2.5.1.7 | DESAM_22481 | -
MNXR55984_i: UDP-N-acetyl-D-glucosamine:N-acetyl-alpha-D-muramyl(oyl-L-Ala-gamma-D-Glu-L-Lys-D-Ala-D-Ala)-diphosphoundecaprenol 4-beta-N-acetylglucosaminlytransferase | H(+) + undecaprenyldiphosphonato-N-acetyl-(N-acetylglucosaminyl)muramoyl-L-alanyl-gamma-D-glutamyl-L-lysyl-D-alanyl-D-alanine + UDP <-> undecaprenyldiphosphonato-N-acetylmuramoyl-L-alanyl-D-gamma-glutamyl-L-lysyl-D-alanyl-D-alanine + UDP-N-acetyl-alpha-D-glucosamine(2-) | intracellular | 2.4.1.227 | DESAM_20210 | -